Histidine Metabolism in Escherichia coli str. K-12 substr. MG1655
Subsystem of cys_ana (SBRG/MetPath), a genome-scale metabolic model of Escherichia coli str. K-12 substr. MG1655. It holds 10 reactions and 9 genes.

- ATP + Alpha-D-Ribose 5-phosphate <-> AMP + H+ + 5-Phospho-alpha-D-ribose 1-diphosphate in the cytosol. Phosphoribosylpyrophosphate synthetase (EC 2.7.6.1), encoded by prs.
- ATP + 5-Phospho-alpha-D-ribose 1-diphosphate -> Diphosphate + 1-(5-Phosphoribosyl)-ATP in the cytosol. ATP phosphoribosyltransferase (EC 2.4.2.17), encoded by hisG.
- H2O + 1-(5-Phosphoribosyl)-ATP -> H+ + Diphosphate + 1-(5-Phosphoribosyl)-AMP in the cytosol. Phosphoribosyl-ATP pyrophosphatase (EC 3.6.1.31), encoded by hisI.
- H2O + 1-(5-Phosphoribosyl)-AMP -> 1-(5-Phosphoribosyl)-5-[(5-phosphoribosylamino)methylideneamino]imidazole-4-carboxamide in the cytosol. Phosphoribosyl-AMP cyclohydrolase (EC 3.5.4.19), encoded by hisI.
- 1-(5-Phosphoribosyl)-5-[(5-phosphoribosylamino)methylideneamino]imidazole-4-carboxamide <-> 5-[(5-phospho-1-deoxyribulos-1-ylamino)methylideneamino]-1-(5-phosphoribosyl)imidazole-4-carboxamide in the cytosol. 1-(5-phosphoribosyl)-5-[(5-phosphoribosylamino)methylideneamino)imidazole-4-carboxamide isomerase (EC 5.3.1.16), encoded by hisA.
- L-Glutamine + 5-[(5-phospho-1-deoxyribulos-1-ylamino)methylideneamino]-1-(5-phosphoribosyl)imidazole-4-carboxamide -> 5-Amino-1-(5-Phospho-D-ribosyl)imidazole-4-carboxamide + D-erythro-1-(Imidazol-4-yl)glycerol 3-phosphate + L-Glutamate + H+ in the cytosol. Imidazole-glycerol-3-phosphate synthase (EC 2.4.2.-, 4.1.3.-, 4.3.2.), encoded by hisH and hisF.
- D-erythro-1-(Imidazol-4-yl)glycerol 3-phosphate -> H2O + 3-(Imidazol-4-yl)-2-oxopropyl phosphate in the cytosol. Imidazoleglycerol-phosphate dehydratase (EC 4.2.1.19), encoded by hisB.
- L-Glutamate + 3-(Imidazol-4-yl)-2-oxopropyl phosphate -> 2-Oxoglutarate + L-Histidinol phosphate in the cytosol. Histidinol-phosphate transaminase (EC 2.6.1.9), encoded by hisC.
- H2O + L-Histidinol phosphate -> L-Histidinol + Phosphate in the cytosol. Histidinol-phosphatase (EC 3.1.3.15), encoded by hisB.
- H2O + L-Histidinol + 2 Nicotinamide adenine dinucleotide -> 3 H+ + L-Histidine + 2 Nicotinamide adenine dinucleotide - reduced in the cytosol. Histidinol dehydrogenase (EC 1.1.1.23), encoded by hisD.